# Cardiolipin Biosynthesis CL(i-12:0/i-13:0/23:0/23:0) (SMP0557411)

Organism: Bos taurus
Category: Metabolite Pathway / Metabolic
Propagated by homology from SMP0382115

## Summary
Cardiolipin (CL) is an important component of the inner mitochondrial membrane where it constitutes about 20% of the total lipid composition. It is essential for the optimal function of numerous enzymes that are involved in mitochondrial energy metabolism (Wikipedia). Cardiolipin biosynthesis occurs mainly in the mitochondria, but there also exists an alternative synthesis route for CDP-diacylglycerol that takes place in the endoplasmic reticulum. This second route may supplement this pathway. All membrane-localized enzymes are coloured dark green in the image. First, dihydroxyacetone phosphate (or glycerone phosphate) from glycolysis is used by the cytosolic enzyme glycerol-3-phosphate dehydrogenase [NAD(+)] to synthesize sn-glycerol 3-phosphate. Second, the mitochondrial outer membrane enzyme glycerol-3-phosphate acyltransferase esterifies an acyl-group to the sn-1 position of sn-glycerol 3-phosphate to form 1-acyl-sn-glycerol 3-phosphate (lysophosphatidic acid or LPA). Third, the enzyme 1-acyl-sn-glycerol-3-phosphate acyltransferase converts LPA into phosphatidic acid (PA or 1,2-diacyl-sn-glycerol 3-phosphate) by esterifying an acyl-group to the sn-2 position of the glycerol backbone. PA is then transferred to the inner mitochondrial membrane to continue cardiolipin synthesis. Fourth, magnesium-dependent phosphatidate cytidylyltransferase catalyzes the conversion of PA into CDP-diacylglycerol. Fifth, CDP-diacylglycerol--glycerol-3-phosphate 3-phosphatidyltransferase synthesizes phosphatidylglycerophosphate (PGP). Sixth, phosphatidylglycerophosphatase and protein-tyrosine phosphatase dephosphorylates PGP to form phosphatidylglycerol (PG). Last, cardiolipin synthase catalyzes the synthesis of cardiolipin by transferring a phosphatidyl group from a second CDP-diacylglycerol to PG. It requires a divalent metal cation cofactor.

## Proteins
Glycerol-3-phosphate dehydrogenase [NAD(+)], cytoplasmic (GPD1, Q5EA88); Glycerol-3-phosphate dehydrogenase [NAD(+)], cytoplasmic (GPD1, Q2HJE6); Phosphatidate cytidylyltransferase 2 (CDS2, A0JNC1); CDP-diacylglycerol--glycerol-3-phosphate 3-phosphatidyltransferase, mitochondrial (PGS1, Q2KJ28); Glycerol-3-phosphate acyltransferase; 1-Acyl-sn-glycerol-3-phosphate acyltransferase epsilon; Phosphatidylglycerophosphatase and protein-tyrosine phosphatase 1; Cardiolipin synthase

## Genes in the diagram
GPAM, AGPAT4, PTPMT1, CRLS1

## Metabolites
CDP-DG(i-12:0/i-13:0); Coenzyme A; Cytidine monophosphate; Cytidine triphosphate; Dihydroxyacetone phosphate; Glycerol 3-phosphate; Hydrogen Ion; Isododecanoyl-CoA; Isotridecanoyl-CoA; LysoPA(i-12:0/0:0); NAD; NADH; PA(i-12:0/i-13:0); PG(16:0/16:0); PGP(i-12:0/i-13:0); Phosphate; Pyrophosphate; Water

## Reactions among these elements
1. Dihydroxyacetone phosphate + NADH => Glycerol 3-phosphate + NAD; enzyme: Glycerol-3-phosphate dehydrogenase [NAD(+)], cytoplasmic (GPD1)
2. Isododecanoyl-CoA + Glycerol 3-phosphate => Coenzyme A + LysoPA(i-12:0/0:0); enzyme: Glycerol-3-phosphate acyltransferase
3. LysoPA(i-12:0/0:0) + Isotridecanoyl-CoA => PA(i-12:0/i-13:0) + Coenzyme A; enzyme: 1-Acyl-sn-glycerol-3-phosphate acyltransferase epsilon
4. Cytidine triphosphate + PA(i-12:0/i-13:0) => Pyrophosphate + CDP-DG(i-12:0/i-13:0); enzyme: Phosphatidate cytidylyltransferase 2
5. CDP-DG(i-12:0/i-13:0) + Glycerol 3-phosphate => PGP(i-12:0/i-13:0) + Cytidine monophosphate; enzyme: CDP-diacylglycerol--glycerol-3-phosphate 3-phosphatidyltransferase, mitochondrial

## References
PMID 16305752, PMID 16276094, PMID 19393038